Pathway: Fatty acid metabolism - Pseudidiomarina andamanensis
KEGG pathway panm01212
Organism: Pseudidiomarina andamanensis (Prokaryotes > Bacteria > other Gammaproteobacteria > Pseudidiomarina)
Projected from a reference pathway through KEGG orthologs, so not all of it need apply to this organism.
Only part of this genome's gene assignments is listed here.
Class: Pathway map

beta-Oxidation (module M00087, complete in this genome)
Step 1: Palmitoyl-CoA => trans-Hexadec-2-enoyl-CoA. Reaction R01279.
Step 2: trans-Hexadec-2-enoyl-CoA <=> (S)-3-Hydroxyhexadecanoyl-CoA. (S)-3-Hydroxyhexadecanoyl-CoA <=> trans-Hexadec-2-enoyl-CoA + H2O (R04738, EC 4.2.1.17). Catalysed by 3-hydroxyacyl-CoA dehydrogenase / enoyl-CoA hydratase / 3-hydroxybutyryl-CoA epimerase: fadJ (D3795_00940); 3-hydroxyacyl-CoA dehydrogenase / enoyl-CoA hydratase / 3-hydroxybutyryl-CoA epimerase / enoyl-CoA isomerase: fadB (D3795_09130).
Step 3: (S)-3-Hydroxyhexadecanoyl-CoA <=> 3-Oxopalmitoyl-CoA. (S)-3-Hydroxyhexadecanoyl-CoA + NAD+ <=> 3-Oxopalmitoyl-CoA + NADH + H+ (R04737, EC 1.1.1.35). Catalysed by 3-hydroxyacyl-CoA dehydrogenase / enoyl-CoA hydratase / 3-hydroxybutyryl-CoA epimerase: fadJ; 3-hydroxyacyl-CoA dehydrogenase / enoyl-CoA hydratase / 3-hydroxybutyryl-CoA epimerase / enoyl-CoA isomerase: fadB.
Step 4: 3-Oxopalmitoyl-CoA <=> Tetradecanoyl-CoA + Acetyl-CoA. Tetradecanoyl-CoA + Acetyl-CoA <=> CoA + 3-Oxopalmitoyl-CoA (R03991, EC 2.3.1.16). Catalysed by acetyl-CoA acyltransferase: fadI (D3795_00935), fadA (D3795_09125).
Step 5: Tetradecanoyl-CoA => trans-Tetradec-2-enoyl-CoA. Reaction R03990.
Step 6: trans-Tetradec-2-enoyl-CoA <=> (S)-3-Hydroxytetradecanoyl-CoA. (S)-3-Hydroxytetradecanoyl-CoA <=> trans-Tetradec-2-enoyl-CoA + H2O (R04740, EC 4.2.1.17). Catalysed by 3-hydroxyacyl-CoA dehydrogenase / enoyl-CoA hydratase / 3-hydroxybutyryl-CoA epimerase: fadJ; 3-hydroxyacyl-CoA dehydrogenase / enoyl-CoA hydratase / 3-hydroxybutyryl-CoA epimerase / enoyl-CoA isomerase: fadB.
Step 7: (S)-3-Hydroxytetradecanoyl-CoA <=> 3-Oxotetradecanoyl-CoA. (S)-3-Hydroxytetradecanoyl-CoA + NAD+ <=> 3-Oxotetradecanoyl-CoA + NADH (R04739, EC 1.1.1.35). Catalysed by 3-hydroxyacyl-CoA dehydrogenase / enoyl-CoA hydratase / 3-hydroxybutyryl-CoA epimerase: fadJ; 3-hydroxyacyl-CoA dehydrogenase / enoyl-CoA hydratase / 3-hydroxybutyryl-CoA epimerase / enoyl-CoA isomerase: fadB.
Step 8: 3-Oxotetradecanoyl-CoA <=> Lauroyl-CoA + Acetyl-CoA. Lauroyl-CoA + Acetyl-CoA <=> CoA + 3-Oxotetradecanoyl-CoA (R03858, EC 2.3.1.16). Catalysed by acetyl-CoA acyltransferase: fadI, fadA.
Step 9: Lauroyl-CoA => 2-trans-Dodecenoyl-CoA. Reaction R03857.
Step 10: 2-trans-Dodecenoyl-CoA <=> (S)-3-Hydroxydodecanoyl-CoA. (S)-3-Hydroxydodecanoyl-CoA <=> 2-trans-Dodecenoyl-CoA + H2O (R04170, EC 4.2.1.17). Catalysed by 3-hydroxyacyl-CoA dehydrogenase / enoyl-CoA hydratase / 3-hydroxybutyryl-CoA epimerase: fadJ; 3-hydroxyacyl-CoA dehydrogenase / enoyl-CoA hydratase / 3-hydroxybutyryl-CoA epimerase / enoyl-CoA isomerase: fadB.
Step 11: (S)-3-Hydroxydodecanoyl-CoA <=> 3-Oxododecanoyl-CoA. (S)-3-Hydroxydodecanoyl-CoA + NAD+ <=> 3-Oxododecanoyl-CoA + NADH + H+ (R04741, EC 1.1.1.35). Catalysed by 3-hydroxyacyl-CoA dehydrogenase / enoyl-CoA hydratase / 3-hydroxybutyryl-CoA epimerase: fadJ; 3-hydroxyacyl-CoA dehydrogenase / enoyl-CoA hydratase / 3-hydroxybutyryl-CoA epimerase / enoyl-CoA isomerase: fadB.
Step 12: 3-Oxododecanoyl-CoA <=> Decanoyl-CoA + Acetyl-CoA. Decanoyl-CoA + Acetyl-CoA <=> CoA + 3-Oxododecanoyl-CoA (R04742, EC 2.3.1.16). Catalysed by acetyl-CoA acyltransferase: fadI, fadA.
Step 13: Decanoyl-CoA => trans-Dec-2-enoyl-CoA. Reaction R04754.
Step 14: trans-Dec-2-enoyl-CoA <=> (S)-Hydroxydecanoyl-CoA. (S)-Hydroxydecanoyl-CoA <=> trans-Dec-2-enoyl-CoA + H2O (R04744, EC 4.2.1.17). Catalysed by 3-hydroxyacyl-CoA dehydrogenase / enoyl-CoA hydratase / 3-hydroxybutyryl-CoA epimerase: fadJ; 3-hydroxyacyl-CoA dehydrogenase / enoyl-CoA hydratase / 3-hydroxybutyryl-CoA epimerase / enoyl-CoA isomerase: fadB.
Step 15: (S)-Hydroxydecanoyl-CoA <=> 3-Oxodecanoyl-CoA. Reaction R04743.
Step 16: 3-Oxodecanoyl-CoA <=> Octanoyl-CoA + Acetyl-CoA. Octanoyl-CoA + Acetyl-CoA <=> CoA + 3-Oxodecanoyl-CoA (R03778, EC 2.3.1.16). Catalysed by acetyl-CoA acyltransferase: fadI, fadA.
Step 17: Octanoyl-CoA => trans-Oct-2-enoyl-CoA. Reaction R03777.
Step 18: trans-Oct-2-enoyl-CoA <=> (S)-3-Hydroxyoctanoyl-CoA. (S)-3-Hydroxyoctanoyl-CoA <=> trans-Oct-2-enoyl-CoA + H2O (R04746, EC 4.2.1.17). Catalysed by 3-hydroxyacyl-CoA dehydrogenase / enoyl-CoA hydratase / 3-hydroxybutyryl-CoA epimerase: fadJ; 3-hydroxyacyl-CoA dehydrogenase / enoyl-CoA hydratase / 3-hydroxybutyryl-CoA epimerase / enoyl-CoA isomerase: fadB.
Step 19: (S)-3-Hydroxyoctanoyl-CoA <=> 3-Oxooctanoyl-CoA. (S)-3-Hydroxyoctanoyl-CoA + NAD+ <=> 3-Oxooctanoyl-CoA + NADH + H+ (R04745, EC 1.1.1.35). Catalysed by 3-hydroxyacyl-CoA dehydrogenase / enoyl-CoA hydratase / 3-hydroxybutyryl-CoA epimerase: fadJ; 3-hydroxyacyl-CoA dehydrogenase / enoyl-CoA hydratase / 3-hydroxybutyryl-CoA epimerase / enoyl-CoA isomerase: fadB.
Step 20: 3-Oxooctanoyl-CoA <=> Hexanoyl-CoA + Acetyl-CoA. Hexanoyl-CoA + Acetyl-CoA <=> CoA + 3-Oxooctanoyl-CoA (R04747, EC 2.3.1.16). Catalysed by acetyl-CoA acyltransferase: fadI, fadA.
Step 21: Hexanoyl-CoA => trans-Hex-2-enoyl-CoA. Reaction R04751.
Step 22: trans-Hex-2-enoyl-CoA <=> (S)-Hydroxyhexanoyl-CoA. (S)-Hydroxyhexanoyl-CoA <=> trans-Hex-2-enoyl-CoA + H2O (R04749, EC 4.2.1.17). Catalysed by 3-hydroxyacyl-CoA dehydrogenase / enoyl-CoA hydratase / 3-hydroxybutyryl-CoA epimerase: fadJ; 3-hydroxyacyl-CoA dehydrogenase / enoyl-CoA hydratase / 3-hydroxybutyryl-CoA epimerase / enoyl-CoA isomerase: fadB.
Step 23: (S)-Hydroxyhexanoyl-CoA <=> 3-Oxohexanoyl-CoA. (S)-Hydroxyhexanoyl-CoA + NAD+ <=> 3-Oxohexanoyl-CoA + NADH + H+ (R04748, EC 1.1.1.35). Catalysed by 3-hydroxyacyl-CoA dehydrogenase / enoyl-CoA hydratase / 3-hydroxybutyryl-CoA epimerase: fadJ; 3-hydroxyacyl-CoA dehydrogenase / enoyl-CoA hydratase / 3-hydroxybutyryl-CoA epimerase / enoyl-CoA isomerase: fadB.
Step 24: 3-Oxohexanoyl-CoA <=> Butanoyl-CoA + Acetyl-CoA. Acetyl-CoA + Butanoyl-CoA <=> CoA + 3-Oxohexanoyl-CoA (R01177, EC 2.3.1.16, 2.3.1.9). Catalysed by acetyl-CoA C-acetyltransferase: D3795_02120; acetyl-CoA acyltransferase: fadI, fadA.
Step 25: Butanoyl-CoA <=> Crotonoyl-CoA. Reaction R01175.
Step 26: Crotonoyl-CoA <=> (S)-3-Hydroxybutanoyl-CoA. (S)-3-Hydroxybutanoyl-CoA <=> Crotonoyl-CoA + H2O (R03026, EC 4.2.1.17). Catalysed by 3-hydroxyacyl-CoA dehydrogenase / enoyl-CoA hydratase / 3-hydroxybutyryl-CoA epimerase: fadJ; 3-hydroxyacyl-CoA dehydrogenase / enoyl-CoA hydratase / 3-hydroxybutyryl-CoA epimerase / enoyl-CoA isomerase: fadB.
Step 27: (S)-3-Hydroxybutanoyl-CoA <=> Acetoacetyl-CoA. (S)-3-Hydroxybutanoyl-CoA + NAD+ <=> Acetoacetyl-CoA + NADH + H+ (R01975, EC 1.1.1.35). Catalysed by 3-hydroxyacyl-CoA dehydrogenase / enoyl-CoA hydratase / 3-hydroxybutyryl-CoA epimerase: fadJ; 3-hydroxyacyl-CoA dehydrogenase / enoyl-CoA hydratase / 3-hydroxybutyryl-CoA epimerase / enoyl-CoA isomerase: fadB.
Step 28: Acetoacetyl-CoA <=> Acetyl-CoA. 2 Acetyl-CoA <=> CoA + Acetoacetyl-CoA (R00238, EC 2.3.1.16, 2.3.1.9). Catalysed by acetyl-CoA C-acetyltransferase: D3795_02120; acetyl-CoA acyltransferase: fadI, fadA.

Fatty acid biosynthesis, elongation (module M00083, complete in this genome)
Step 1: Acetyl-[acyl-carrier protein] + Malonyl-[acyl-carrier protein] => Acetoacetyl-[acp]. Acetyl-[acyl-carrier protein] + Malonyl-[acyl-carrier protein] <=> Acetoacetyl-[acp] + CO2 + Acyl-carrier protein (R04355, EC 2.3.1.41). Catalysed by 3-oxoacyl-[acyl-carrier-protein] synthase I: D3795_00765.
Step 2: Acetoacetyl-[acp] => (3R)-3-Hydroxybutanoyl-[acyl-carrier protein]. Reaction R04533.
Step 3: (3R)-3-Hydroxybutanoyl-[acyl-carrier protein] => But-2-enoyl-[acyl-carrier protein]. (3R)-3-Hydroxybutanoyl-[acyl-carrier protein] <=> But-2-enoyl-[acyl-carrier protein] + H2O (R04428, EC 4.2.1.59). Catalysed by 3-hydroxyacyl-[acyl-carrier protein] dehydratase / trans-2-decenoyl-[acyl-carrier protein] isomerase: fabA (D3795_02970); 3-hydroxyacyl-[acyl-carrier-protein] dehydratase: fabZ (D3795_02310).
Step 4: But-2-enoyl-[acyl-carrier protein] => Butyryl-[acp]. Reaction R04429 or R04430.
Step 5: Butyryl-[acp] + Malonyl-[acyl-carrier protein] => 3-Oxohexanoyl-[acp]. Butyryl-[acp] + Malonyl-[acyl-carrier protein] <=> 3-Oxohexanoyl-[acp] + CO2 + Acyl-carrier protein (R04952, EC 2.3.1.41). Catalysed by 3-oxoacyl-[acyl-carrier-protein] synthase I: D3795_00765.
Step 6: 3-Oxohexanoyl-[acp] => (3R)-3-Hydroxyhexanoyl-[acyl-carrier protein]. Reaction R04953.
Step 7: (3R)-3-Hydroxyhexanoyl-[acyl-carrier protein] => trans-Hex-2-enoyl-[acp]. (3R)-3-Hydroxyhexanoyl-[acyl-carrier protein] <=> trans-Hex-2-enoyl-[acp] + H2O (R04954, EC 4.2.1.59). Catalysed by 3-hydroxyacyl-[acyl-carrier protein] dehydratase / trans-2-decenoyl-[acyl-carrier protein] isomerase: fabA; 3-hydroxyacyl-[acyl-carrier-protein] dehydratase: fabZ.
Step 8: trans-Hex-2-enoyl-[acp] => Hexanoyl-[acp]. Reaction R04955 or R04956.
Step 9: Hexanoyl-[acp] + Malonyl-[acyl-carrier protein] => 3-Oxooctanoyl-[acp]. Hexanoyl-[acp] + Malonyl-[acyl-carrier protein] <=> 3-Oxooctanoyl-[acp] + CO2 + Acyl-carrier protein (R04957, EC 2.3.1.41). Catalysed by 3-oxoacyl-[acyl-carrier-protein] synthase I: D3795_00765.
Step 10: 3-Oxooctanoyl-[acp] => (3R)-3-Hydroxyoctanoyl-[acyl-carrier protein]. Reaction R04536.
Step 11: (3R)-3-Hydroxyoctanoyl-[acyl-carrier protein] => trans-Oct-2-enoyl-[acp]. (3R)-3-Hydroxyoctanoyl-[acyl-carrier protein] <=> trans-Oct-2-enoyl-[acp] + H2O (R04537, EC 4.2.1.59). Catalysed by 3-hydroxyacyl-[acyl-carrier protein] dehydratase / trans-2-decenoyl-[acyl-carrier protein] isomerase: fabA; 3-hydroxyacyl-[acyl-carrier-protein] dehydratase: fabZ.
Step 12: trans-Oct-2-enoyl-[acp] => Octanoyl-[acp]. Reaction R04958 or R04959.
Step 13: Octanoyl-[acp] + Malonyl-[acyl-carrier protein] => 3-Oxodecanoyl-[acp]. Octanoyl-[acp] + Malonyl-[acyl-carrier protein] <=> 3-Oxodecanoyl-[acp] + CO2 + Acyl-carrier protein (R04960, EC 2.3.1.41). Catalysed by 3-oxoacyl-[acyl-carrier-protein] synthase I: D3795_00765.
Step 14: 3-Oxodecanoyl-[acp] => (3R)-3-Hydroxydecanoyl-[acyl-carrier protein]. Reaction R04534.
Step 15: (3R)-3-Hydroxydecanoyl-[acyl-carrier protein] => trans-Dec-2-enoyl-[acp]. (3R)-3-Hydroxydecanoyl-[acyl-carrier protein] <=> trans-Dec-2-enoyl-[acp] + H2O (R04535, EC 4.2.1.59). Catalysed by 3-hydroxyacyl-[acyl-carrier protein] dehydratase / trans-2-decenoyl-[acyl-carrier protein] isomerase: fabA; 3-hydroxyacyl-[acyl-carrier-protein] dehydratase: fabZ.
Step 16: trans-Dec-2-enoyl-[acp] => Decanoyl-[acp]. Reaction R04961 or R04962.
Step 17: Decanoyl-[acp] + Malonyl-[acyl-carrier protein] => 3-Oxododecanoyl-[acp]. Decanoyl-[acp] + Malonyl-[acyl-carrier protein] <=> 3-Oxododecanoyl-[acp] + CO2 + Acyl-carrier protein (R04963, EC 2.3.1.41). Catalysed by 3-oxoacyl-[acyl-carrier-protein] synthase I: D3795_00765.
Step 18: 3-Oxododecanoyl-[acp] => (3R)-3-Hydroxydodecanoyl-[acyl-carrier protein]. Reaction R04964.
Step 19: (3R)-3-Hydroxydodecanoyl-[acyl-carrier protein] => trans-Dodec-2-enoyl-[acp]. (3R)-3-Hydroxydodecanoyl-[acyl-carrier protein] <=> trans-Dodec-2-enoyl-[acp] + H2O (R04965, EC 4.2.1.59). Catalysed by 3-hydroxyacyl-[acyl-carrier protein] dehydratase / trans-2-decenoyl-[acyl-carrier protein] isomerase: fabA; 3-hydroxyacyl-[acyl-carrier-protein] dehydratase: fabZ.
Step 20: trans-Dodec-2-enoyl-[acp] => Dodecanoyl-[acyl-carrier protein]. Reaction R04724 or R04725.
Step 21: Dodecanoyl-[acyl-carrier protein] + Malonyl-[acyl-carrier protein] => 3-Oxotetradecanoyl-[acp]. Dodecanoyl-[acyl-carrier protein] + Malonyl-[acyl-carrier protein] <=> 3-Oxotetradecanoyl-[acp] + CO2 + Acyl-carrier protein (R04726, EC 2.3.1.41). Catalysed by 3-oxoacyl-[acyl-carrier-protein] synthase I: D3795_00765.
Step 22: 3-Oxotetradecanoyl-[acp] => (3R)-3-Hydroxytetradecanoyl-[acyl-carrier protein]. Reaction R04566.
Step 23: (3R)-3-Hydroxytetradecanoyl-[acyl-carrier protein] => trans-Tetradec-2-enoyl-[acp]. (3R)-3-Hydroxytetradecanoyl-[acyl-carrier protein] <=> trans-Tetradec-2-enoyl-[acp] + H2O (R04568, EC 4.2.1.59). Catalysed by 3-hydroxyacyl-[acyl-carrier protein] dehydratase / trans-2-decenoyl-[acyl-carrier protein] isomerase: fabA; 3-hydroxyacyl-[acyl-carrier-protein] dehydratase: fabZ.
Step 24: trans-Tetradec-2-enoyl-[acp] => Tetradecanoyl-[acp]. Reaction R04966 or R04967.
Step 25: Tetradecanoyl-[acp] + Malonyl-[acyl-carrier protein] => 3-Oxohexadecanoyl-[acp]. Tetradecanoyl-[acp] + Malonyl-[acyl-carrier protein] <=> 3-Oxohexadecanoyl-[acp] + CO2 + Acyl-carrier protein (R04968, EC 2.3.1.41). Catalysed by 3-oxoacyl-[acyl-carrier-protein] synthase I: D3795_00765.
Step 26: 3-Oxohexadecanoyl-[acp] => (3R)-3-Hydroxypalmitoyl-[acyl-carrier protein]. Reaction R04543.
Step 27: (3R)-3-Hydroxypalmitoyl-[acyl-carrier protein] => trans-Hexadec-2-enoyl-[acp]. (3R)-3-Hydroxypalmitoyl-[acyl-carrier protein] <=> trans-Hexadec-2-enoyl-[acp] + H2O (R04544, EC 4.2.1.59). Catalysed by 3-hydroxyacyl-[acyl-carrier protein] dehydratase / trans-2-decenoyl-[acyl-carrier protein] isomerase: fabA; 3-hydroxyacyl-[acyl-carrier-protein] dehydratase: fabZ.
Step 28: trans-Hexadec-2-enoyl-[acp] => Hexadecanoyl-[acp]. Reaction R04969 or R04970.

Further reactions
Acetyl-CoA => Malonyl-CoA. ATP + Acetyl-CoA + HCO3- <=> ADP + Orthophosphate + Malonyl-CoA (R00742, EC 6.4.1.2). Catalysed by acetyl-CoA carboxylase, biotin carboxylase subunit: accC (D3795_06975).
Malonyl-CoA => Malonyl-[acyl-carrier protein]. Malonyl-CoA + Acyl-carrier protein <=> CoA + Malonyl-[acyl-carrier protein] (R01626, EC 2.3.1.39). Catalysed by [acyl-carrier-protein] S-malonyltransferase: fabD (D3795_02700).
Hexadecanoic acid => Palmitoyl-CoA. ATP + Hexadecanoic acid + CoA <=> AMP + Palmitoyl-CoA + Diphosphate (R01280, EC 6.2.1.3). Catalysed by long-chain-fatty-acid---CoA ligase: fadD (D3795_01620).
Hexadecanoyl-[acp] => 3-Oxostearoyl-[acp]. Hexadecanoyl-[acp] + Malonyl-[acyl-carrier protein] <=> 3-Oxostearoyl-[acp] + Acyl-carrier protein + CO2 (R07762, EC 2.3.1.41). Catalysed by 3-oxoacyl-[acyl-carrier-protein] synthase I: D3795_00765.
(3R)-3-Hydroxyoctadecanoyl-[acyl-carrier protein] => (2E)-Octadecenoyl-[acp]. (3R)-3-Hydroxyoctadecanoyl-[acyl-carrier protein] <=> (2E)-Octadecenoyl-[acp] + H2O (R07764, EC 2.3.1.-, 4.2.1.-). Catalysed by 3-hydroxyacyl-[acyl-carrier-protein] dehydratase: fabZ.

Modules complete in this genome
beta-Oxidation, acyl-CoA synthesis (M00086)
Fatty acid biosynthesis, elongation (M00083)
beta-Oxidation (M00087)
